One subsystem of AGORA2 Helicobacter pylori Hp M4, a genome-scale metabolic model of Helicobacter pylori Hp M4, version 2.01: 9 reactions and 7 genes.
Reactions are grouped by the subsystem they have in other AGORA2 strains.

1. acetyl-CoA C-acyltransferase (butanoyl-CoA) (r), EC 2.3.1.16
   Acetyl-CoA + Butanoyl-CoA <-> 3-Oxohexanoyl-CoA + CoA  (cytoplasm)
   Genes: DV52_RS04245 or WP_001006832.1 or DV52_RS04245

2. acetyl-CoA C-acyltransferase (hexanoyl-CoA) (r), EC 2.3.1.16
   Acetyl-CoA + Hexanoyl-CoA (n-C6:0CoA) <-> 3-Oxooctanoyl-CoA + CoA  (cytoplasm)
   Genes: DV52_RS04245

3. acetyl-CoA C-acyltransferase (octanoyl-CoA) (r), EC 2.3.1.16
   Acetyl-CoA + Octanoyl-CoA (n-C8:0CoA) <-> 3-Oxodecanoyl-CoA + CoA  (cytoplasm)
   Genes: DV52_RS04245

4. acetyl-CoA C-acyltransferase (decanoyl-CoA) (r), EC 2.3.1.16
   Acetyl-CoA + Decanoyl-CoA (n-C10:0CoA) <-> 3-Oxododecanoyl-CoA + CoA  (cytoplasm)
   Genes: DV52_RS04245

5. acetyl-CoA C-acyltransferase (dodecanoyl-CoA) (r), EC 2.3.1.16
   Acetyl-CoA + Dodecanoyl-CoA (n-C12:0CoA) <-> 3-Oxotetradecanoyl-CoA + CoA  (cytoplasm)
   Genes: DV52_RS04245

6. acetyl-CoA C-acyltransferase (tetradecanoyl-CoA) (r), EC 2.3.1.16
   Acetyl-CoA + Tetradecanoyl-CoA (n-C14:0CoA) <-> 3-oxopalmitoyl-CoA(4-) + CoA  (cytoplasm)
   Genes: DV52_RS04245

7. O-Acylcarnitine acylhydrolase
   H2O + O-Acylcarnitine <-> R total + L-Carnitine + H+  (cytoplasm)
   Genes: WP_000542145.1

8. Acetyl Coenzyme A Acp Transacylase, EC 2.3.1.38
   acyl carrier protein + Acetyl-CoA <-> Acetyl-ACP + CoA  (cytoplasm)
   Genes: DV52_RS03535 and DV52_RS01885

9. Palmitoyl-CoA:retinol O-acyltransferase
   O2 + Palmitoyl-CoA (n-C16:0CoA) + All-trans-Retinol -> Retinyl Palmitate + CoA + H2O  (cytoplasm)
   Genes: WP_001191509.1 or DV52_RS05715

Genes: DV52_RS04245, WP_001006832.1, WP_000542145.1, DV52_RS03535, DV52_RS01885, WP_001191509.1, DV52_RS05715

Subsystem: Fatty acid oxidation